Path2Models BMID000000141762: Glycerophospholipid metabolism
Organism: Chlorobium phaeobacteroides (strain BS1)
13 reactions and 26 genes.
The model assigns no subsystems; reactions are grouped by the KEGG pathway of their KEGG reaction, so a group may be only a fragment of its pathway. Arrows are two-way because the pipeline did not curate directions.

1. CDP-diacylglycerol:L-serine 3-phosphatidyltransferase, EC 2.7.8.8
   H(+) + CMP + 3-sn-phosphatidyl-L-serine <-> a CDP-diacylglycerol + L-serine  (intracellular)
   Genes: Cphamn1_1009 or MetaCyc_GHME_1036_MONOMER

2. CTP:phosphatidate cytidyltransferase, EC 2.7.7.41
   H(+) + diphosphate(3-) + a CDP-diacylglycerol <-> H(+) + a 1,2-diacylglycerol-3-phosphate + CTP(3-)  (intracellular)
   Genes: Cphamn1_0395 or MetaCyc_GHME_415_MONOMER or MetaCyc_GHME_510_MONOMER or MetaCyc_GHME_2277_MONOMER

3. acyl-CoA:1-acyl-sn-glycerol-3-phosphate 2-O-acyltransferase, EC 2.3.1.51
   a 1,2-diacylglycerol-3-phosphate + CoA <-> 1-acyl-sn-glycerol 3-phosphate + acyl-CoA  (intracellular)
   Genes: Cphamn1_0294 or Cphamn1_1225 or MetaCyc_GHME_307_MONOMER

4. acyl-CoA:sn-glycerol-3-phosphate 1-O-acyltransferase, EC 2.3.1.15
   CoA + 1-acyl-sn-glycerol 3-phosphate <-> acyl-CoA + sn-glycerol 3-phosphate(2-)  (intracellular)
   Genes: Cphamn1_0183 or Cphamn1_2443 or MetaCyc_GHME_195_MONOMER

5. sn-Glycero-3-phosphoethanolamine glycerophosphohydrolase, EC 3.1.4.2, 3.1.4.46
   H2O + sn-glycero-3-phosphoethanolamine zwitterion <-> H(+) + ethanolamine + sn-glycerol 3-phosphate(2-)  (intracellular)
   Genes: Cphamn1_2374

6. L-1-phosphatidylethanolamine:L-serine phosphatidyltransferase, EC 2.7.8.29
   ethanolamine + 3-sn-phosphatidyl-L-serine <-> sn-glycero-3-phosphoethanolamine zwitterion + L-serine  (intracellular)
   Genes: Cphamn1_0597 or Cphamn1_1269

7. Phsophatidyl-L-serine carboxy-lyase, EC 4.1.1.65
   H(+) + 3-sn-phosphatidyl-L-serine <-> CO(2) + sn-glycero-3-phosphoethanolamine zwitterion  (intracellular)
   Genes: Cphamn1_0597 or Cphamn1_1269 or MetaCyc_GHME_1305_MONOMER or MetaCyc_GHME_1587_MONOMER or MetaCyc_GHME_619_MONOMER

8. sn-Glycerol-3-phosphate:NAD+ 2-oxidoreductase, EC 1.1.1.261, 1.1.1.8, 1.1.1.94
   H(+) + NADH(2-) + glycerone phosphate <-> sn-glycerol 3-phosphate(2-) + NAD(+)  (intracellular)
   Genes: Cphamn1_2442

9. sn-Glycerol-3-phosphate:NADP+ 2-oxidoreductase, EC 1.1.1.261, 1.1.1.94
   H(+) + NADPH + glycerone phosphate <-> NADP(+) + sn-glycerol 3-phosphate(2-)  (intracellular)
   Genes: Cphamn1_2442 or MetaCyc_GHME_2495_MONOMER

10. Phosphatidylglycerophosphate phosphohydrolase, EC 3.1.3.27
   H2O + 3-(3-sn-phosphatidyl)-sn-glycerol 1-phosphate <-> sn-glycerol 3-phosphate(2-) + phosphate  (intracellular)
   Genes: Cphamn1_1827 or MetaCyc_GHME_1876_MONOMER

11. sn-Glycero-3-phosphocholine glycerophosphohydrolase, EC 3.1.4.2, 3.1.4.46
   H2O + L-alpha-glycerophosphocholine <-> H(+) + sn-glycerol 3-phosphate(2-) + choline  (intracellular)
   Genes: Cphamn1_2374

12. CDP-diacylglycerol:sn-glycerol-3-phosphate 3-phosphatidyltransferase, EC 2.7.8.5
   H(+) + CMP + 3-(3-sn-phosphatidyl)-sn-glycerol 1-phosphate <-> a CDP-diacylglycerol + sn-glycerol 3-phosphate(2-)  (intracellular)
   Genes: Cphamn1_0544 or Cphamn1_1828 or MetaCyc_GHME_1877_MONOMER

13. ATP:1,2-diacylglycerol 3-phosphotransferase, EC 2.7.1.107
   H(+) + a 1,2-diacylglycerol-3-phosphate + ADP <-> ATP + 1,2-diacyl-sn-glycerol  (intracellular)
   Genes: MetaCyc_GHME_2101_MONOMER